AGORA2 Shigella flexneri CCH060: Glycerophospholipid metabolism (part 1 of 2)
Organism: Shigella flexneri CCH060
177 reactions and 27 genes.

1. 14-methyl-hexa-decanoyl-ACP[acyl-carrier-protein] transferase (AIHPDCOATA), EC 2.3.1.180
   14-methyl-hexa-decanoyl-ACP + CoA ⇌ acyl carrier protein + fa12coa,Anteiso-C17:0 CoA Anteisoheptadecanoyl-CoA  (cytosol)
   Genes: BE85_RS16450

2. 2-methylbutanoyl-CoA[acyl-carrier-protein] transferase (2MBCOATA), EC 2.3.1.180
   2-methylbutanoyl-CoA(4-) + acyl carrier protein ⇌ 2-methylbutanoyl-ACP,2-methylbutyryl-ACP + CoA  (cytosol)
   Genes: BE85_RS16450

3. 12-methyl-tetra-decanoyl-ACP[acyl-carrier-protein] transferase (AIPDCOATA), EC 2.3.1.180
   12-methyl-tetra-decanoyl-ACP + CoA ⇌ acyl carrier protein + fa4coa,Anteiso-C15:0 CoA Anteisopentadecanoyl-CoA  (cytosol)
   Genes: BE85_RS16450

4. 2-methylpropionyl-CoA[acyl-carrier-protein] transferase (IBCOATA), EC 2.3.1.180
   acyl carrier protein + isobutyryl-CoA(4-) ⇌ 2-methylpropionyl-ACP,isobutyryl-ACP + CoA  (cytosol)
   Genes: BE85_RS16450

5. 14-methyl-pentadecanoyl-ACP[acyl-carrier-protein] transferase (IHDCOATA), EC 2.3.1.180
   14-methyl-pentadecanoyl-ACP + CoA ⇌ acyl carrier protein + fa6coa,Iso-C16:0 CoA Isohexadecanoyl-CoA  (cytosol)
   Genes: BE85_RS16450

6. 15-methyl-hexa-decanoyl-ACP[acyl-carrier-protein] transferase (IHPDCOATA), EC 2.3.1.180
   15-methyl-hexa-decanoyl-ACP + CoA ⇌ acyl carrier protein + fa11coa, Iso-C17:0 CoA Isoheptadecanoyl-CoA  (cytosol)
   Genes: BE85_RS16450

7. 13-methyl-tetra-decanoyl-ACP[acyl-carrier-protein] transferase (IPDCOATA), EC 2.3.1.180
   13-methyl-tetra-decanoyl-ACP + CoA ⇌ acyl carrier protein + fa3coa,Iso-C15:0 CoA Isopentadecanoyl-CoA  (cytosol)
   Genes: BE85_RS16450

8. 12-methyl-tridecanoyl-ACP[acyl-carrier-protein] transferase (ITDCOATA), EC 2.3.1.180
   12-methyl-tridecanoyl-ACP + CoA ⇌ acyl carrier protein + fa1coa,Iso-C14:0 CoA Isotetradecanoyl-CoA  (cytosol)
   Genes: BE85_RS16450

9. 3-methylbutanoyl-CoA[acyl-carrier-protein] transferase (IVCOATA), EC 2.3.1.180
   acyl carrier protein + Isovaleryl-CoA ⇌ 3-methylbutanoyl-ACP,isovaleryl-ACP + CoA  (cytosol)
   Genes: BE85_RS16450

10. hexadecanoyl-ACP[acyl-carrier-protein] transferase (PMTCOATA), EC 2.3.1.180
   CoA + Palmitoyl-ACP (n-C16:0ACP) ⇌ acyl carrier protein + Palmitoyl-CoA (n-C16:0CoA)  (cytosol)
   Genes: BE85_RS16450

11. stearyl-ACP[acyl-carrier-protein] transferase (STCOATA), EC 2.3.1.180
   CoA + Octadecanoyl-ACP (n-C18:0ACP) ⇌ acyl carrier protein + Stearoyl-CoA (n-C18:0CoA)  (cytosol)
   Genes: BE85_RS16450

12. tetradecanoyl-ACP[acyl-carrier-protein] transferase (TDCOATA), EC 2.3.1.180
   CoA + Myristoyl-ACP (n-C14:0ACP) ⇌ acyl carrier protein + Tetradecanoyl-CoA (n-C14:0CoA)  (cytosol)
   Genes: BE85_RS16450

13. isotetradecanoyl-glycerol-3-phosphate O-acyltransferase (G3PATI14), EC 2.3.1.15
   Glycerol 3-phosphate + H+ + fa1coa,Iso-C14:0 CoA Isotetradecanoyl-CoA → 1-isotetradecanoyl-sn-glycerol 3-phosphate (12-methyl-tridecanoyl, iso-C14) + CoA  (cytosol)
   Genes: BE85_RS05240 or (BE85_RS07950 and BE85_RS16460)

14. isopentadecanoyl-glycerol-3-phosphate O-acyltransferase (G3PATI15), EC 2.3.1.15
   Glycerol 3-phosphate + H+ + fa3coa,Iso-C15:0 CoA Isopentadecanoyl-CoA → 1-isopentadecanoyl-sn-glycerol 3-phosphate (13-methyl-tetradecanoyl, iso-C15) + CoA  (cytosol)
   Genes: BE85_RS05240 or (BE85_RS16460 and BE85_RS07950)

15. isoheptadecanoyl-1-acylglycerol-3-phosphate O-acyltransferase (ACOAAGPATI17), EC 2.3.1.51
   1-isoheptadecanoyl-sn-glycerol 3-phosphate (15-methyl-hexadecanoyl, iso-C17) + fa11coa, Iso-C17:0 CoA Isoheptadecanoyl-CoA → CoA + 1,2-diisoheptadecanoyl-sn-glycerol 3-phosphate (15-methyl-hexadecanoyl, iso-C17)  (cytosol)

16. isoheptadecanoyl-phosphatidate cytidylyltransferase (DASYNI17), EC 2.7.7.41
   CTP + H+ + 1,2-diisoheptadecanoyl-sn-glycerol 3-phosphate (15-methyl-hexadecanoyl, iso-C17) → CDP-1,2-diisoheptadecanoylglycerol (15-methyl-hexadecanoyl, iso-C17) + Diphosphate  (cytosol)
   Genes: BE85_RS0121860

17. isoheptadecanoyl-CDPdiacylglycerolsn-glycerol-3-phosphate 3-phosphatidyltransferase (PGSAI17), EC 2.7.8.5
   CDP-1,2-diisoheptadecanoylglycerol (15-methyl-hexadecanoyl, iso-C17) + Glycerol 3-phosphate → CMP + H+ + Phosphatidylglycerophosphate (15-methyl-hexadecanoyl, iso-C17)  (cytosol)
   Genes: BE85_RS16785 or BE85_RS12420 or BE85_RS15940

18. isoheptadecanoyl-Phosphatidylglycerophosphate phosphohydrolase (PGPPI17), EC 3.1.3.27
   H2O + Phosphatidylglycerophosphate (15-methyl-hexadecanoyl, iso-C17) → Phosphatidylglycerol (15-methyl-hexadecanoyl, iso-C17) + phosphate  (cytosol)
   Genes: BE85_RS19630 or BE85_RS15315

19. isoheptadecanoyl-cardiolipin synthase (CLPNSI17), EC 2.7.8.-
   2 Phosphatidylglycerol (15-methyl-hexadecanoyl, iso-C17) ⇌ cardiolipin (15-methyl-hexadecanoyl, iso-C17) + Glycerol  (cytosol)
   Genes: BE85_RS17630 or BE85_RS15715

20. myristoyl-cardiolipin synthase (CLPNS140), EC 2.7.8.-
   2 Phosphatidylglycerol (ditetradecanoyl, n-C14:0) ⇌ cardiolipin (tetratetradecanoyl, n-C14:0) + Glycerol  (cytosol)
   Genes: BE85_RS15715 or BE85_RS17630

21. palmitoyl-cardiolipin synthase (CLPNS160), EC 2.7.8.-
   2 Phosphatidylglycerol (dihexadecanoyl, n-C16:0) ⇌ cardiolipin (tetrahexadecanoyl, n-C16:0) + Glycerol  (cytosol)
   Genes: BE85_RS15715 or BE85_RS17630

22. stearoyl-cardiolipin synthase (CLPNS180), EC 2.7.8.-
   2 Phosphatidylglycerol (dioctadecanoyl, n-C18:0) ⇌ cardiolipin (tetraoctadecanoyl, n-C18:0) + Glycerol  (cytosol)
   Genes: BE85_RS17630 or BE85_RS15715

23. anteisopentadecanoyl-cardiolipin synthase (CLPNSAI15), EC 2.7.8.-
   2 Phosphatidylglycerol (12-methyl-tetradecanoyl, anteiso-C15) ⇌ cardiolipin (12-methyl-tetradecanoyl, anteiso-C15) + Glycerol  (cytosol)
   Genes: BE85_RS17630 or BE85_RS15715

24. anteisoheptadecanoyl-cardiolipin synthase (CLPNSAI17), EC 2.7.8.-
   2 Phosphatidylglycerol (14-methyl-hexadecanoyl, anteiso-C17) ⇌ cardiolipin (14-methyl-hexadecanoyl, anteiso-C17) + Glycerol  (cytosol)
   Genes: BE85_RS15715 or BE85_RS17630

25. isotetradecanoyl-cardiolipin synthase (CLPNSI14), EC 2.7.8.-
   2 Phosphatidylglycerol (12-methyltridecanoyl, iso-C14) ⇌ cardiolipin (12-methyl-tridecanoyl, iso-C14) + Glycerol  (cytosol)
   Genes: BE85_RS15715 or BE85_RS17630

26. isopentadecanoyl-cardiolipin synthase (CLPNSI15), EC 2.7.8.-
   2 Phosphatidylglycerol (13-methyltetradecanoyl, iso-C15) ⇌ cardiolipin (13-methyl-tetradecanoyl, iso-C15) + Glycerol  (cytosol)
   Genes: BE85_RS15715 or BE85_RS17630

27. isohexadecanoyl-cardiolipin synthase (CLPNSI16), EC 2.7.8.-
   2 Phosphatidylglycerol (14-methylpentadecanoyl, iso-C16) ⇌ cardiolipin (14-methyl-pentadecanoyl, iso-C16) + Glycerol  (cytosol)
   Genes: BE85_RS15715 or BE85_RS17630

28. Glycerol dehydrogenase (GLYCDx), EC 1.1.1.6
   Glycerol + NAD+ → glycerone + H+ + NADH  (cytosol)
   Genes: BE85_RS04425 or BE85_RS18935

29. Glycerol Kinase (GLYK), EC 2.7.1.30
   ATP + Glycerol → ADP + Glycerol 3-phosphate + H+  (cytosol)
   Genes: BE85_RS04320

30. glycerol-3-phosphate acyltransferase (C12:0) (G3PAT120), EC 2.3.1.15
   Dodecanoyl-ACP (n-C12:0ACP) + Glycerol 3-phosphate → 1-acyl-sn-glycerol 3-phosphate(2-) + acyl carrier protein  (cytosol)
   Genes: BE85_RS05240 or (BE85_RS07950 and BE85_RS16460)

31. Lysophospholipase L1 (2-acylglycerophosphotidate, n-C12:0) (LPLIPAL1A120), EC 3.1.1.5
   1-acyl-sn-glycerol 3-phosphate(2-) + H2O → laurate + Glycerol 3-phosphate + H+  (cytosol)
   Genes: BE85_RS03840

32. glycerol-3-phosphate acyltransferase (C14:0) (G3PAT140), EC 2.3.1.15
   Glycerol 3-phosphate + Myristoyl-ACP (n-C14:0ACP) → 1-tetradecanoyl-sn-glycerol 3-phosphate + acyl carrier protein  (cytosol)
   Genes: BE85_RS05240 or (BE85_RS16460 and BE85_RS07950)

33. Lysophospholipase L1 (2-acylglycerophosphotidate, n-C14:0) (LPLIPAL1A140), EC 3.1.1.5
   1-tetradecanoyl-sn-glycerol 3-phosphate + H2O → Glycerol 3-phosphate + H+ + tetradecanoate (n-C14:0)  (cytosol)
   Genes: BE85_RS03840

34. glycerol-3-phosphate acyltransferase (C14:1) (G3PAT141), EC 2.3.1.15
   Glycerol 3-phosphate + cis-tetradec-7-enoyl-[acyl-carrier protein] (n-C14:1) → 1-tetradec-7-enoyl-sn-glycerol 3-phosphate + acyl carrier protein  (cytosol)
   Genes: BE85_RS05240 or (BE85_RS07950 and BE85_RS16460)

35. Lysophospholipase L1 (2-acylglycerophosphotidate, n-C14:1) (LPLIPAL1A141), EC 3.1.1.5
   1-tetradec-7-enoyl-sn-glycerol 3-phosphate + H2O → Glycerol 3-phosphate + H+ + tetradecenoate (n-C14:1)  (cytosol)
   Genes: BE85_RS03840

36. glycerol-3-phosphate acyltransferase (C16:0) (G3PAT160), EC 2.3.1.15
   Glycerol 3-phosphate + Palmitoyl-ACP (n-C16:0ACP) → 1-hexadecanoyl-sn-glycerol 3-phosphate + acyl carrier protein  (cytosol)
   Genes: BE85_RS05240 or (BE85_RS07950 and BE85_RS16460)

37. Lysophospholipase L1 (2-acylglycerophosphotidate, n-C16:0) (LPLIPAL1A160), EC 3.1.1.5
   1-hexadecanoyl-sn-glycerol 3-phosphate + H2O → Glycerol 3-phosphate + H+ + Hexadecanoate (n-C16:0)  (cytosol)
   Genes: BE85_RS03840

38. glycerol-3-phosphate acyltransferase (C16:1) (G3PAT161), EC 2.3.1.15
   Glycerol 3-phosphate + cis-hexadec-9-enoyl-[acyl-carrier protein] (n-C16:1) → 1-hexadec-9-enoyl-sn-glycerol 3-phosphate + acyl carrier protein  (cytosol)
   Genes: BE85_RS05240 or (BE85_RS16460 and BE85_RS07950)

39. Lysophospholipase L1 (2-acylglycerophosphotidate, n-C16:1) (LPLIPAL1A161), EC 3.1.1.5
   1-hexadec-9-enoyl-sn-glycerol 3-phosphate + H2O → Glycerol 3-phosphate + H+ + Hexadecenoate (n-C16:1)  (cytosol)
   Genes: BE85_RS03840

40. glycerol-3-phosphate acyltransferase (C18:0) (G3PAT180), EC 2.3.1.15
   Glycerol 3-phosphate + Octadecanoyl-ACP (n-C18:0ACP) → 1-octadecanoyl-sn-glycerol 3-phosphate + acyl carrier protein  (cytosol)
   Genes: BE85_RS05240 or (BE85_RS07950 and BE85_RS16460)

41. 1-octadecanoyl-sn-glycerol 3-phosphate O-acyltransferase (n-C18:0) (AGPAT180), EC 2.3.1.51
   1-octadecanoyl-sn-glycerol 3-phosphate + Octadecanoyl-ACP (n-C18:0ACP) → acyl carrier protein + 1,2-dioctadecanoyl-sn-glycerol 3-phosphate  (cytosol)

42. CDP-diacylglycerol synthetase (n-C18:0) (DASYN180), EC 2.7.7.41
   CTP + H+ + 1,2-dioctadecanoyl-sn-glycerol 3-phosphate → CDP-1,2-dioctadecanoylglycerol + Diphosphate  (cytosol)
   Genes: BE85_RS0121860

43. CDP-Diacylglycerol pyrophostatase (n-C18:0) (CDAPPA180), EC 3.6.1.26
   CDP-1,2-dioctadecanoylglycerol + H2O → CMP + 2 H+ + 1,2-dioctadecanoyl-sn-glycerol 3-phosphate  (cytosol)
   Genes: BE85_RS04280

44. Phosphatidylglycerol synthase (n-C18:0) (PGSA180), EC 2.7.8.5
   CDP-1,2-dioctadecanoylglycerol + Glycerol 3-phosphate → CMP + H+ + Phosphatidylglycerophosphate (dioctadecanoyl, n-C18:0)  (cytosol)
   Genes: BE85_RS16785 or BE85_RS15940 or BE85_RS12420

45. phosphatidylglycerol phosphate phosphatase (n-C18:0) (PGPP180), EC 3.1.3.27
   H2O + Phosphatidylglycerophosphate (dioctadecanoyl, n-C18:0) → Phosphatidylglycerol (dioctadecanoyl, n-C18:0) + phosphate  (cytosol)
   Genes: BE85_RS19630 or BE85_RS15315

46. Phosphatidylserine syntase (n-C18:0) (PSSA180), EC 2.7.8.8
   CDP-1,2-dioctadecanoylglycerol + L-serine → CMP + H+ + phosphatidylserine (dioctadecanoyl, n-C18:0)  (cytosol)
   Genes: BE85_RS07055

47. Phosphatidylserine decarboxylase (n-C18:0) (PSD180), EC 4.1.1.65
   H+ + phosphatidylserine (dioctadecanoyl, n-C18:0) → CO2 + phosphatidylethanolamine (dioctadecanoyl, n-C18:0)  (cytosol)
   Genes: BE85_RS00835

48. Lysophospholipase L1 (2-acylglycerophosphotidate, n-C18:0) (LPLIPAL1A180), EC 3.1.1.5
   1-octadecanoyl-sn-glycerol 3-phosphate + H2O → Glycerol 3-phosphate + H+ + octadecanoate (n-C18:0)  (cytosol)
   Genes: BE85_RS03840

49. glycerol-3-phosphate acyltransferase (C18:1) (G3PAT181), EC 2.3.1.15
   Glycerol 3-phosphate + cis-octadec-11-enoyl-[acyl-carrier protein] (n-C18:1) → 1-octadec-11-enoyl-sn-glycerol 3-phosphate + acyl carrier protein  (cytosol)
   Genes: BE85_RS05240 or (BE85_RS07950 and BE85_RS16460)

50. Lysophospholipase L1 (2-acylglycerophosphotidate, n-C18:1) (LPLIPAL1A181), EC 3.1.1.5
   1-octadec-11-enoyl-sn-glycerol 3-phosphate + H2O → Glycerol 3-phosphate + H+ + octadecenoate (n-C18:1)  (cytosol)
   Genes: BE85_RS03840

51. anteisopentadecanoyl-glycerol-3-phosphate O-acyltransferase (G3PATAI15), EC 2.3.1.15
   fa4coa,Anteiso-C15:0 CoA Anteisopentadecanoyl-CoA + Glycerol 3-phosphate + H+ → 1-anteisopentadecanoyl-sn-glycerol 3-phosphate (12-methyl-tetradecanoyl, anteiso-C15) + CoA  (cytosol)
   Genes: BE85_RS05240 or (BE85_RS16460 and BE85_RS07950)

52. anteisoheptadecanoyl-glycerol-3-phosphate O-acyltransferase (G3PATAI17), EC 2.3.1.15
   fa12coa,Anteiso-C17:0 CoA Anteisoheptadecanoyl-CoA + Glycerol 3-phosphate → 1-anteisoheptadecanoyl-sn-glycerol 3-phosphate (14-methyl-hexadecanoyl, anteiso-C17) + CoA  (cytosol)
   Genes: BE85_RS05240 or (BE85_RS16460 and BE85_RS07950)

53. anteisoheptadecanoyl-1-acylglycerol-3-phosphate O-acyltransferase (ACOAAGPATAI17), EC 2.3.1.51
   1-anteisoheptadecanoyl-sn-glycerol 3-phosphate (14-methyl-hexadecanoyl, anteiso-C17) + fa12coa,Anteiso-C17:0 CoA Anteisoheptadecanoyl-CoA → CoA + 1,2-dianteisoheptadecanoyl-sn-glycerol 3-phosphate (14-methyl-hexadecanoyl, anteiso-C17)  (cytosol)

54. anteisoheptadecanoyl-phosphatidate cytidylyltransferase (DASYNAI17), EC 2.7.7.41
   CTP + H+ + 1,2-dianteisoheptadecanoyl-sn-glycerol 3-phosphate (14-methyl-hexadecanoyl, anteiso-C17) → CDP-1,2-dianteisoheptadecanoylglycerol (14-methyl-hexadecanoyl, anteiso-C17) + Diphosphate  (cytosol)
   Genes: BE85_RS0121860

55. anteisoheptadecanoyl-CDPdiacylglycerolsn-glycerol-3-phosphate 3-phosphatidyltransferase (PGSAAI17), EC 2.7.8.5
   CDP-1,2-dianteisoheptadecanoylglycerol (14-methyl-hexadecanoyl, anteiso-C17) + Glycerol 3-phosphate → CMP + H+ + Phosphatidylglycerophosphate (14-methyl-hexadecanoyl, anteiso-C17)  (cytosol)
   Genes: BE85_RS16785 or BE85_RS15940 or BE85_RS12420

56. anteisoheptadecanoyl-Phosphatidylglycerophosphate phosphohydrolase (PGPPAI17), EC 3.1.3.27
   H2O + Phosphatidylglycerophosphate (14-methyl-hexadecanoyl, anteiso-C17) → Phosphatidylglycerol (14-methyl-hexadecanoyl, anteiso-C17) + phosphate  (cytosol)
   Genes: BE85_RS19630 or BE85_RS15315

57. anteisoheptadecanoyl-CDPdiacylglycerol-serine O-phosphatidyltransferase (PSSAAI17), EC 2.7.8.8
   CDP-1,2-dianteisoheptadecanoylglycerol (14-methyl-hexadecanoyl, anteiso-C17) + L-serine → CMP + H+ + Phosphatidylserine (14-methyl-hexadecanoyl, anteiso-C17)  (cytosol)
   Genes: BE85_RS07055

58. anteisoheptadecanoyl-phosphatidylserine decarboxylase (PSDAI17), EC 4.1.1.65
   H+ + Phosphatidylserine (14-methyl-hexadecanoyl, anteiso-C17) → CO2 + Phosphatidylethanolamine (14-methyl-hexadecanoyl, anteiso-C17)  (cytosol)
   Genes: BE85_RS00835

59. isohexadecanoyl-glycerol-3-phosphate O-acyltransferase (G3PATI16), EC 2.3.1.15
   Glycerol 3-phosphate + H+ + fa6coa,Iso-C16:0 CoA Isohexadecanoyl-CoA → 1-isohexadecanoyl-sn-glycerol 3-phosphate (14-methyl-pentadecanoyl, iso-C16) + CoA  (cytosol)
   Genes: BE85_RS05240 or (BE85_RS16460 and BE85_RS07950)

60. isoheptadecanoyl-glycerol-3-phosphate O-acyltransferase (G3PATI17), EC 2.3.1.15
   Glycerol 3-phosphate + fa11coa, Iso-C17:0 CoA Isoheptadecanoyl-CoA → 1-isoheptadecanoyl-sn-glycerol 3-phosphate (15-methyl-hexadecanoyl, iso-C17) + CoA  (cytosol)
   Genes: BE85_RS05240 or (BE85_RS16460 and BE85_RS07950)

61. Glycerol-3-Phosphate Dehydrogenase (NAD) (G3PD1), EC 1.1.1.94
   Glycerol 3-phosphate + NAD+ ⇌ Dihydroxyacetone phosphate + H+ + NADH  (cytosol)
   Genes: BE85_RS02800

62. Alkaline Phosphatase (ALKP), EC 3.1.3.1
   Dihydroxyacetone phosphate + H2O → glycerone + phosphate  (cytosol)
   Genes: BE85_RS19785

63. glycerol-3-phosphate dehydrogenase (NADP) (G3PD2), EC 1.1.1.94
   Glycerol 3-phosphate + NADP+ → Dihydroxyacetone phosphate + H+ + NADPH  (cytosol)
   Genes: BE85_RS02800

64. glycerol-3-phosphate dehydrogenase (ubiquinone-8) (G3PD5), EC 1.1.99.5
   Glycerol 3-phosphate + Ubiquinone-8 → Dihydroxyacetone phosphate + Ubiquinol-8  (cytosol)
   Genes: BE85_RS01880 or (BE85_RS10135 and BE85_RS10130)

65. glycerol-3-phosphate dehydrogenase (menaquinone-8) (G3PD6), EC 1.1.99.5
   Glycerol 3-phosphate + Menaquinone 8 → Dihydroxyacetone phosphate + Menaquinol 8  (cytosol)
   Genes: BE85_RS01880 or (BE85_RS10135 and BE85_RS10130)

66. glycerol-3-phosphate dehydrogenase (demethylmenaquinone-8) (G3PD7), EC 1.1.99.5
   2-Demethylmenaquinone 8 + Glycerol 3-phosphate → 2-Demethylmenaquinol 8 + Dihydroxyacetone phosphate  (cytosol)
   Genes: BE85_RS01880 or (BE85_RS10130 and BE85_RS10135)

67. glycerol 3 phosphate dehydrogenase FAD irreversible (G3PD8i)
   FAD + Glycerol 3-phosphate → Dihydroxyacetone phosphate + FADH2  (cytosol)
   Genes: BE85_RS10130 or BE85_RS01880 or BE85_RS10135

68. Phosphatidylglycerol synthase (n-C12:0) (PGSA120), EC 2.7.8.5
   CDP-1,2-didodecanoylglycerol + Glycerol 3-phosphate → CMP + H+ + Phosphatidylglycerophosphate (didodecanoyl, n-C12:0)  (cytosol)
   Genes: BE85_RS15940 or BE85_RS12420 or BE85_RS16785

69. phosphatidylglycerol phosphate phosphatase (n-C14:0) (PGPP120), EC 3.1.3.27
   H2O + Phosphatidylglycerophosphate (didodecanoyl, n-C12:0) → Phosphatidylglycerol (didodecanoyl, n-C12:0) + phosphate  (cytosol)
   Genes: BE85_RS19630 or BE85_RS15315

70. Phosphatidylglycerol synthase (n-C14:0) (PGSA140), EC 2.7.8.5
   CDP-1,2-ditetradecanoylglycerol + Glycerol 3-phosphate → CMP + H+ + Phosphatidylglycerophosphate (ditetradecanoyl, n-C14:0)  (cytosol)
   Genes: BE85_RS16785 or BE85_RS12420 or BE85_RS15940

71. phosphatidylglycerol phosphate phosphatase (n-C14:0) (PGPP140), EC 3.1.3.27
   H2O + Phosphatidylglycerophosphate (ditetradecanoyl, n-C14:0) → Phosphatidylglycerol (ditetradecanoyl, n-C14:0) + phosphate  (cytosol)
   Genes: BE85_RS19630 or BE85_RS15315

72. Phosphatidylglycerol synthase (n-C14:1) (PGSA141), EC 2.7.8.5
   CDP-1,2-ditetradec-7-enoylglycerol + Glycerol 3-phosphate → CMP + H+ + Phosphatidylglycerophosphate (ditetradec-7-enoyl, n-C14:1)  (cytosol)
   Genes: BE85_RS16785 or BE85_RS12420 or BE85_RS15940

73. phosphatidylglycerol phosphate phosphatase (n-C14:1) (PGPP141), EC 3.1.3.27
   H2O + Phosphatidylglycerophosphate (ditetradec-7-enoyl, n-C14:1) → Phosphatidylglycerol (ditetradec-7-enoyl, n-C14:1) + phosphate  (cytosol)
   Genes: BE85_RS19630 or BE85_RS15315

74. Phosphatidylglycerol synthase (n-C16:0) (PGSA160), EC 2.7.8.5
   CDP-1,2-dihexadecanoylglycerol + Glycerol 3-phosphate → CMP + H+ + Phosphatidylglycerophosphate (dihexadecanoyl, n-C16:0)  (cytosol)
   Genes: BE85_RS15940 or BE85_RS12420 or BE85_RS16785

75. phosphatidylglycerol phosphate phosphatase (n-C16:0) (PGPP160), EC 3.1.3.27
   H2O + Phosphatidylglycerophosphate (dihexadecanoyl, n-C16:0) → Phosphatidylglycerol (dihexadecanoyl, n-C16:0) + phosphate  (cytosol)
   Genes: BE85_RS19630 or BE85_RS15315

76. Phosphatidylglycerol synthase (n-C16:1) (PGSA161), EC 2.7.8.5
   CDP-1,2-dihexadec-9-enoylglycerol + Glycerol 3-phosphate → CMP + H+ + Phosphatidylglycerophosphate (dihexadec-9-enoyl, n-C16:1)  (cytosol)
   Genes: BE85_RS16785 or BE85_RS12420 or BE85_RS15940

77. phosphatidylglycerol phosphate phosphatase (n-C16:1) (PGPP161), EC 3.1.3.27
   H2O + Phosphatidylglycerophosphate (dihexadec-9-enoyl, n-C16:1) → Phosphatidylglycerol (dihexadec-9-enoyl, n-C16:1) + phosphate  (cytosol)
   Genes: BE85_RS19630 or BE85_RS15315

78. Phosphatidylglycerol synthase (n-C18:1) (PGSA181), EC 2.7.8.5
   CDP-1,2-dioctadec-11-enoylglycerol + Glycerol 3-phosphate → CMP + H+ + Phosphatidylglycerophosphate (dioctadec-11-enoyl, n-C18:1)  (cytosol)
   Genes: BE85_RS15940 or BE85_RS12420 or BE85_RS16785

79. phosphatidylglycerol phosphate phosphatase (n-C18:1) (PGPP181), EC 3.1.3.27
   H2O + Phosphatidylglycerophosphate (dioctadec-11-enoyl, n-C18:1) → Phosphatidylglycerol (dioctadec-11-enoyl, n-C18:1) + phosphate  (cytosol)
   Genes: BE85_RS19630 or BE85_RS15315

80. anteisopentadecanoyl-CDPdiacylglycerolsn-glycerol-3-phosphate 3-phosphatidyltransferase (PGSAAI15), EC 2.7.8.5
   CDP-1,2-dianteisopentadecanoylglycerol (12-methyl-tetradecanoyl, anteiso-C15) + Glycerol 3-phosphate → CMP + H+ + Phosphatidylglycerophosphate (12-methyl-tetradecanoyl, anteiso-C15)  (cytosol)
   Genes: BE85_RS16785 or BE85_RS15940 or BE85_RS12420

81. anteisopentadecanoyl-Phosphatidylglycerophosphate phosphohydrolase (PGPPAI15), EC 3.1.3.27
   H2O + Phosphatidylglycerophosphate (12-methyl-tetradecanoyl, anteiso-C15) → Phosphatidylglycerol (12-methyl-tetradecanoyl, anteiso-C15) + phosphate  (cytosol)
   Genes: BE85_RS19630 or BE85_RS15315

82. isotetradecanoyl-CDPdiacylglycerolsn-glycerol-3-phosphate 3-phosphatidyltransferase (PGSAI14), EC 2.7.8.5
   CDP-1,2-diisotetradecanoylglycerol (12-methyl-tridecanoyl, iso-C14) + Glycerol 3-phosphate → CMP + H+ + Phosphatidylglycerophosphate (12-methyltridecanoyl, iso-C14)  (cytosol)
   Genes: BE85_RS12420 or BE85_RS15940 or BE85_RS16785

83. isotetradecanoyl-Phosphatidylglycerophosphate phosphohydrolase (PGPPI14), EC 3.1.3.27
   H2O + Phosphatidylglycerophosphate (12-methyltridecanoyl, iso-C14) → Phosphatidylglycerol (12-methyltridecanoyl, iso-C14) + phosphate  (cytosol)
   Genes: BE85_RS19630 or BE85_RS15315

84. isopentadecanoyl-CDPdiacylglycerolsn-glycerol-3-phosphate 3-phosphatidyltransferase (PGSAI15), EC 2.7.8.5
   CDP-1,2-diisopentadecanoylglycerol (13-methyl-tetradecanoyl, iso-C15) + Glycerol 3-phosphate → CMP + H+ + Phosphatidylglycerophosphate (13-methyltetradecanoyl, iso-C15)  (cytosol)
   Genes: BE85_RS16785 or BE85_RS15940 or BE85_RS12420

85. isopentadecanoyl-Phosphatidylglycerophosphate phosphohydrolase (PGPPI15), EC 3.1.3.27
   H2O + Phosphatidylglycerophosphate (13-methyltetradecanoyl, iso-C15) → Phosphatidylglycerol (13-methyltetradecanoyl, iso-C15) + phosphate  (cytosol)
   Genes: BE85_RS19630 or BE85_RS15315

86. isohexadecanoyl-CDPdiacylglycerolsn-glycerol-3-phosphate 3-phosphatidyltransferase (PGSAI16), EC 2.7.8.5
   CDP-1,2-diisohexadecanoylglycerol (14-methyl-pentadecanoyl, iso-C16) + Glycerol 3-phosphate → CMP + H+ + Phosphatidylglycerophosphate (14-methylpentadecanoyl, iso-C16)  (cytosol)
   Genes: BE85_RS15940 or BE85_RS12420 or BE85_RS16785